Path2Models BMID000000140855: Valine, leucine and isoleucine degradation
Organism: Capnocytophaga canimorsus (strain 5)
13 reactions and 16 genes.
The model assigns no subsystems; reactions are grouped by the KEGG pathway of their KEGG reaction, so a group may be only a fragment of its pathway. Arrows are two-way because the pipeline did not curate directions.

1. (S)-3-hydroxy-3-methylglutaryl-CoA acetoacetate-lyase (acetyl-CoA-forming) (MNXR2984_i), EC 4.1.3.4
   acetoacetate + acetyl-CoA(4-) <-> (3S)-3-hydroxy-3-methylglutaryl-CoA(5-)  (intracellular)
   Genes: Ccan_14120 or MetaCyc_GH4O_1453_MONOMER

2. (S)-3-Hydroxy-3-methylglutaryl-CoA hydro-lyase (trans-3-methylglutaconyl-CoA-forming) (MNXR31881_i), EC 4.2.1.18
   H2O + 3-methylglutaconyl-CoA <-> (3S)-3-hydroxy-3-methylglutaryl-CoA(5-)  (intracellular)
   Genes: Ccan_11130 or MetaCyc_GH4O_583_MONOMER

3. (R)-Methylmalonyl-CoA CoA-carbonylmutase (MNXR3604_i), EC 5.4.99.2
   succinyl-CoA(5-) <-> (R)-methylmalonyl-CoA(5-)  (intracellular)
   Genes: Ccan_10880

4. L-Isoleucine:oxygen oxidoreductase (deaminating) (MNXR5949_i), EC 1.4.3.2
   H2O + L-isoleucine zwitterion + dioxygen <-> NH4(+) + hydrogen peroxide + (S)-3-methyl-2-oxovalerate  (intracellular)
   Genes: Ccan_14750 or Ccan_19910

5. L-Isoleucine:2-oxoglutarate aminotransferase (MNXR31743_i), EC 2.6.1.42, 2.6.1.67
   2-oxoglutarate + L-isoleucine zwitterion <-> (S)-3-methyl-2-oxovalerate + L-glutamate  (intracellular)
   Genes: Ccan_14750 or Ccan_19910 or MetaCyc_GH4O_2044_MONOMER

6. R07603 (MNXR60447_i), EC 1.2.4.4
   2 H(+) + (S)-3-methyl-2-oxovalerate + Thiamine diphosphate <-> CO(2) + 2-Methyl-1-hydroxybutyl-TPP  (intracellular)
   Genes: Ccan_05180 or Ccan_08480

7. R07604 (MNXR60448_i), EC 1.2.4.4
   H(+) + [Dihydrolipoyllysine-residue (2-methylpropanoyl)transferase] S-(2-methylbutanoyl)dihydrolipoyllysine + Thiamine diphosphate <-> 2-Methyl-1-hydroxybutyl-TPP + Enzyme N6-(lipoyl)lysine  (intracellular)
   Genes: Ccan_05180 or Ccan_08480

8. enzyme N6-(dihydrolipoyl)lysine:NAD+ oxidoreductase (MNXR60456_i), EC 1.8.1.4
   H(+) + NADH(2-) + Enzyme N6-(lipoyl)lysine <-> dihydrolipoylprotein + NAD(+)  (intracellular)
   Genes: Ccan_05180 or Ccan_08480 or Ccan_01940 or Ccan_02880 or Ccan_07050 or Ccan_06140 or Ccan_09190 or Ccan_09200

9. (S)-2-methylbutanoyl-CoA:enzyme N6-(dihydrolipoyl)lysine S-(2-methylbutanoyl)transferase (MNXR59455_i), EC 2.3.1.168
   dihydrolipoylprotein + 2-methylbutanoyl-CoA <-> CoA + [Dihydrolipoyllysine-residue (2-methylpropanoyl)transferase] S-(2-methylbutanoyl)dihydrolipoyllysine  (intracellular)
   Genes: Ccan_05180 or Ccan_08480

10. L-leucine:NAD+ oxidoreductase (deaminating) (MNXR5732_i), EC 1.4.1.9
   H(+) + NADH(2-) + NH4(+) + 4-methyl-2-oxopentanoate <-> L-leucine zwitterion + H2O + NAD(+)  (intracellular)
   Genes: Ccan_14750 or Ccan_19910

11. L-Leucine:2-oxoglutarate aminotransferase (MNXR31792_i), EC 2.6.1.42, 2.6.1.6, 2.6.1.67
   4-methyl-2-oxopentanoate + L-glutamate <-> L-leucine zwitterion + 2-oxoglutarate  (intracellular)
   Genes: Ccan_14750 or Ccan_19910 or MetaCyc_GH4O_2044_MONOMER

12. L-Valine:2-oxoglutarate aminotransferase (MNXR32586_i), EC 2.6.1.42, 2.6.1.6
   3-methyl-2-oxobutanoate + L-glutamate <-> L-valine zwitterion + 2-oxoglutarate  (intracellular)
   Genes: Ccan_14750 or Ccan_19910 or MetaCyc_GH4O_2044_MONOMER

13. L-Valine:NAD+ oxidoreductase(deaminating) (MNXR14818_i), EC 1.4.1.23, 1.4.1.9
   H(+) + NADH(2-) + NH4(+) + 3-methyl-2-oxobutanoate <-> L-valine zwitterion + H2O + NAD(+)  (intracellular)
   Genes: Ccan_14750 or Ccan_19910

Genes: Ccan_05180, Ccan_08480, Ccan_01940, Ccan_02880, Ccan_07050, Ccan_06140, Ccan_09190, Ccan_09200, Ccan_14120, MetaCyc_GH4O_1453_MONOMER, Ccan_11130, MetaCyc_GH4O_583_MONOMER, Ccan_14750, Ccan_19910, MetaCyc_GH4O_2044_MONOMER, Ccan_10880